A KEGG organism pathway
Organism: Paenibacillus sp. Y412MC10 (Prokaryotes > Bacteria > Bacilli > Paenibacillus) (part 1 of 2)
Projected from a reference pathway through KEGG orthologs, so not all of it need apply to this organism.

Interactions and regulation (reference wiring, genes placed by orthology):
  Sulfate/Thiosulfate is linked to the complex of GYMC10_5203 [cysA] + GYMC10_0643 [cysW]/GYMC10_5204 [cysW] + GYMC10_0642 [cysU]/GYMC10_5205 [cysU] (relation type not given).
  Orthophosphate is linked to the complex of GYMC10_4914 [pstB] + GYMC10_4915 [pstA] + GYMC10_4916 [pstC] + GYMC10_4917 [pstS] (relation type not given).
  L-Glutamine is linked to the complex of GYMC10_0187 [glnQ] + GYMC10_0188 [glnH] (relation type not given).
  Orthophosphoric monoester is linked to the complex of GYMC10_2412 [phnC]/GYMC10_2901 [phnC] + GYMC10_2899 [phnE]/GYMC10_2900 [phnE] + GYMC10_2902 [phnD] (relation type not given).
  Lipopolysaccharide is linked to GYMC10_5817 [wzm] (relation type not given).
  Teichoic acid is linked to GYMC10_5816 [tagH] (relation type not given).
  Alkanesulfonate is linked to the complex of GYMC10_1066 [ssuB]/GYMC10_3845 [ssuB] + GYMC10_0809 [ssuC] group (GYMC10_0809 [ssuC], GYMC10_0810 [ssuC], GYMC10_1067 [ssuC], GYMC10_3842 [ssuC], GYMC10_3843 [ssuC]) + GYMC10_0813 [ssuA] group (GYMC10_0813 [ssuA], GYMC10_1062 [ssuA], GYMC10_1064 [ssuA], GYMC10_3844 [ssuA]) (relation type not given).
  L-Aspartate/L-Glutamate/L-Glutamine is linked to the complex of GYMC10_0530 [peb1A] + GYMC10_0528 [peb1B]/GYMC10_0529 [peb1B] + GYMC10_0531 [peb1C] (relation type not given).
  Hemine is linked to the complex of GYMC10_6303 [hrtA] + GYMC10_6302 [hrtB] (relation type not given).
  Spermidine/Putrescine is linked to the complex of GYMC10_0190 [potA] + GYMC10_0191 [potB] + GYMC10_0192 [potC] + GYMC10_0193 [potD] (relation type not given).
  Fe3+ is linked to the complex of GYMC10_0240 [afuC]/GYMC10_1099 [afuC]/GYMC10_4874 [afuC] + GYMC10_0241 [afuB]/GYMC10_1098 [afuB]/GYMC10_4873 [afuB] + GYMC10_0242 [afuA]/GYMC10_1100 [afuA]/GYMC10_4875 [afuA] (relation type not given).
  Molybdate is linked to the complex of GYMC10_3468 [modB] + GYMC10_3469 [modA] (relation type not given).
  L-Cystine is linked to GYMC10_1628 [tcyA] (relation type not given).
  L-Cystine is linked to the complex of GYMC10_3095 [tcyN] + GYMC10_3096 [tcyM] + GYMC10_3097 [tcyL] + GYMC10_3098 [tcyK] (relation type not given).
  Bacitracin is linked to the complex of GYMC10_2851 [bceA]/GYMC10_6167 [bceA] + GYMC10_2852 [bceB]/GYMC10_6168 [bceB] (relation type not given).
  L-Arginine/L-Lysine/L-Histidine is linked to the complex of GYMC10_2421 [artQ] + GYMC10_2422 [artR] (relation type not given).
  Maltose/Maltodextrin is linked to GYMC10_0138 [msmX]/GYMC10_3025 [msmX]/GYMC10_5636 [msmX] (relation type not given).
  Betaine/Choline/L-Proline is linked to the complex of GYMC10_5271 [proV] + GYMC10_5272 [proW] + GYMC10_5273 [proX] (relation type not given).
  Betaine/Choline/L-Proline is linked to the complex of GYMC10_4522 [opuA] + GYMC10_4523 [opuBD]/GYMC10_4525 [opuBD] + GYMC10_4524 [opuC] (relation type not given).
  Galactose oligosaccharide/Cyclomaltodextrin/Maltodextrin is linked to the complex of GYMC10_0138 [msmX]/GYMC10_3025 [msmX]/GYMC10_5636 [msmX] + GYMC10_0951 [ganQ] + GYMC10_0950 [ganP] + GYMC10_0949 [cycB] (relation type not given).
  Melibiose/Raffinose/Isomaltotriose is linked to the complex of GYMC10_0138 [msmX]/GYMC10_3025 [msmX]/GYMC10_5636 [msmX] + GYMC10_0456 [msmG] group (GYMC10_0456 [msmG], GYMC10_0794 [msmG], GYMC10_1122 [msmG], GYMC10_1479 [msmG], GYMC10_2068 [msmG], GYMC10_2445 [msmG], GYMC10_2579 [msmG], GYMC10_2730 [msmG], GYMC10_2806 [msmG], GYMC10_5079 [msmG]) + GYMC10_0340 [msmF] group (GYMC10_0340 [msmF], GYMC10_0455 [msmF], GYMC10_0793 [msmF], GYMC10_1121 [msmF], GYMC10_1478 [msmF], GYMC10_2067 [msmF], GYMC10_2444 [msmF], GYMC10_2580 [msmF], GYMC10_2729 [msmF], GYMC10_2805 [msmF], GYMC10_3411 [msmF]) + GYMC10_0339 [msmE] group (GYMC10_0339 [msmE], GYMC10_0454 [msmE], GYMC10_0792 [msmE], GYMC10_0914 [msmE], GYMC10_1124 [msmE], GYMC10_1477 [msmE], GYMC10_2066 [msmE], GYMC10_2443 [msmE], GYMC10_2581 [msmE], GYMC10_2804 [msmE], GYMC10_5081 [msmE]) (relation type not given).
  Lactose/L-Arabinose is linked to the complex of GYMC10_4812 [lacG] + GYMC10_4813 [lacF] + GYMC10_4814 [lacE] (relation type not given).
  Mannitol/D-Sorbitol is linked to GYMC10_0138 [msmX]/GYMC10_3025 [msmX]/GYMC10_5636 [msmX] (relation type not given).
  D-Methionine is linked to the complex of GYMC10_1353 [metN]/GYMC10_5465 [metN] + GYMC10_1354 [metI]/GYMC10_5464 [metI] + GYMC10_1355 [metQ]/GYMC10_5463 [metQ] (relation type not given).
  Urea is linked to the complex of GYMC10_1637 [urtE] + GYMC10_1636 [urtD] + GYMC10_1635 [urtC] + GYMC10_1634 [urtB] + GYMC10_1633 [urtA] (relation type not given).
  Sucrose/Maltose/alpha,alpha-Trehalose is linked to GYMC10_0138 [msmX]/GYMC10_3025 [msmX]/GYMC10_5636 [msmX] (relation type not given).
  Aldotetraouronic acid is linked to the complex of GYMC10_0105 [lplC] group (GYMC10_0105 [lplC], GYMC10_0227 [lplC], GYMC10_0324 [lplC], GYMC10_0516 [lplC], GYMC10_0540 [lplC], GYMC10_0598 [lplC], GYMC10_0762 [lplC], GYMC10_0834 [lplC], GYMC10_0900 [lplC], GYMC10_1004 [lplC], GYMC10_1266 [lplC], GYMC10_1292 [lplC], GYMC10_1315 [lplC], GYMC10_1661 [lplC], GYMC10_1871 [lplC], GYMC10_2012 [lplC], GYMC10_2439 [lplC], GYMC10_2464 [lplC], GYMC10_2570 [lplC], GYMC10_2717 [lplC], GYMC10_2743 [lplC], GYMC10_2779 [lplC], GYMC10_2861 [lplC], GYMC10_2943 [lplC], GYMC10_2962 [lplC], GYMC10_3111 [lplC], GYMC10_3142 [lplC], GYMC10_3242 [lplC], GYMC10_3248 [lplC], GYMC10_3263 [lplC], GYMC10_3276 [lplC], GYMC10_3321 [lplC], GYMC10_3346 [lplC], GYMC10_3428 [lplC], GYMC10_3546 [lplC], GYMC10_3555 [lplC], GYMC10_3679 [lplC], GYMC10_3691 [lplC], GYMC10_4203 [lplC], GYMC10_4318 [lplC], GYMC10_4402 [lplC], GYMC10_4464 [lplC], GYMC10_4475 [lplC], GYMC10_4482 [lplC], GYMC10_4530 [lplC], GYMC10_4548 [lplC], GYMC10_4667 [lplC], GYMC10_4675 [lplC], GYMC10_4701 [lplC], GYMC10_4741 [lplC], GYMC10_4787 [lplC], GYMC10_4804 [lplC], GYMC10_4843 [lplC], GYMC10_4850 [lplC], GYMC10_4857 [lplC], GYMC10_4864 [lplC], GYMC10_5023 [lplC], GYMC10_5088 [lplC], GYMC10_5612 [lplC], GYMC10_5957 [lplC], GYMC10_6052 [lplC], GYMC10_6097 [lplC], GYMC10_6238 [lplC]) + GYMC10_0104 [lplB] group (GYMC10_0104 [lplB], GYMC10_0226 [lplB], GYMC10_0323 [lplB], GYMC10_0515 [lplB], GYMC10_0539 [lplB], GYMC10_0597 [lplB], GYMC10_0761 [lplB], GYMC10_0833 [lplB], GYMC10_0899 [lplB], GYMC10_1003 [lplB], GYMC10_1265 [lplB], GYMC10_1291 [lplB], GYMC10_1314 [lplB], GYMC10_1660 [lplB], GYMC10_1870 [lplB], GYMC10_2011 [lplB], GYMC10_2438 [lplB], GYMC10_2463 [lplB], GYMC10_2569 [lplB], GYMC10_2716 [lplB], GYMC10_2742 [lplB], GYMC10_2778 [lplB], GYMC10_2860 [lplB], GYMC10_2942 [lplB], GYMC10_2961 [lplB], GYMC10_3112 [lplB], GYMC10_3143 [lplB], GYMC10_3243 [lplB], GYMC10_3249 [lplB], GYMC10_3264 [lplB], GYMC10_3277 [lplB], GYMC10_3322 [lplB], GYMC10_3345 [lplB], GYMC10_3429 [lplB], GYMC10_3547 [lplB], GYMC10_3556 [lplB], GYMC10_3680 [lplB], GYMC10_3692 [lplB], GYMC10_4204 [lplB], GYMC10_4319 [lplB], GYMC10_4401 [lplB], GYMC10_4465 [lplB], GYMC10_4474 [lplB], GYMC10_4483 [lplB], GYMC10_4529 [lplB], GYMC10_4549 [lplB], GYMC10_4668 [lplB], GYMC10_4676 [lplB], GYMC10_4702 [lplB], GYMC10_4742 [lplB], GYMC10_4788 [lplB], GYMC10_4803 [lplB], GYMC10_4844 [lplB], GYMC10_4851 [lplB], GYMC10_4858 [lplB], GYMC10_4865 [lplB], GYMC10_5024 [lplB], GYMC10_5089 [lplB], GYMC10_5613 [lplB], GYMC10_5958 [lplB], GYMC10_6053 [lplB], GYMC10_6098 [lplB], GYMC10_6239 [lplB]) + GYMC10_0106 [lplA] group (GYMC10_0106 [lplA], GYMC10_0228 [lplA], GYMC10_0325 [lplA], GYMC10_0514 [lplA], GYMC10_0541 [lplA], GYMC10_0599 [lplA], GYMC10_0760 [lplA], GYMC10_0832 [lplA], GYMC10_0898 [lplA], GYMC10_1005 [lplA], GYMC10_1267 [lplA], GYMC10_1293 [lplA], GYMC10_1316 [lplA], GYMC10_1656 [lplA], GYMC10_1662 [lplA], GYMC10_1869 [lplA], GYMC10_2013 [lplA], GYMC10_2440 [lplA], GYMC10_2462 [lplA], GYMC10_2571 [lplA], GYMC10_2718 [lplA], GYMC10_2741 [lplA], GYMC10_2780 [lplA], GYMC10_2862 [lplA], GYMC10_2944 [lplA], GYMC10_2963 [lplA], GYMC10_3032 [lplA], GYMC10_3113 [lplA], GYMC10_3141 [lplA], GYMC10_3241 [lplA], GYMC10_3247 [lplA], GYMC10_3265 [lplA], GYMC10_3275 [lplA], GYMC10_3297 [lplA], GYMC10_3323 [lplA], GYMC10_3344 [lplA], GYMC10_3427 [lplA], GYMC10_3548 [lplA], GYMC10_3554 [lplA], GYMC10_3681 [lplA], GYMC10_3690 [lplA], GYMC10_3908 [lplA], GYMC10_4205 [lplA], GYMC10_4317 [lplA], GYMC10_4398 [lplA], GYMC10_4466 [lplA], GYMC10_4472 [lplA], GYMC10_4481 [lplA], GYMC10_4528 [lplA], GYMC10_4547 [lplA], GYMC10_4666 [lplA], GYMC10_4677 [lplA], GYMC10_4703 [lplA], GYMC10_4740 [lplA], GYMC10_4747 [lplA], GYMC10_4789 [lplA], GYMC10_4805 [lplA], GYMC10_4808 [lplA], GYMC10_4845 [lplA], GYMC10_4849 [lplA], GYMC10_4856 [lplA], GYMC10_4863 [lplA], GYMC10_5022 [lplA], GYMC10_5087 [lplA], GYMC10_5611 [lplA], GYMC10_5956 [lplA], GYMC10_6051 [lplA], GYMC10_6099 [lplA], GYMC10_6237 [lplA]) (relation type not given).
  Oligopeptide is linked to the complex of GYMC10_1804 [oppF] + GYMC10_1803 [oppD] + GYMC10_1802 [oppC] + GYMC10_1801 [oppB] + GYMC10_1800 [oppA] (relation type not given).
  N-Acetyl-D-glucosamine is linked to the complex of GYMC10_6266 [ngcG] + GYMC10_6267 [ngcF] + GYMC10_6268 [ngcE] (relation type not given).
  Glutathione is linked to the complex of GYMC10_3935 [gsiD] + GYMC10_3936 [gsiC] + GYMC10_3937 [gsiB] (relation type not given).
  Nickel(2+) is linked to the complex of GYMC10_2842 [nikE] + GYMC10_2841 [nikD] + GYMC10_2840 [nikC] + GYMC10_2839 [nikB] + GYMC10_2838 [nikA] (relation type not given).
  Cellobiose is linked to the complex of GYMC10_0138 [msmX]/GYMC10_3025 [msmX]/GYMC10_5636 [msmX] + GYMC10_0912 [cebG]/GYMC10_3832 [cebG] + GYMC10_0911 [cebF]/GYMC10_3831 [cebF] + GYMC10_0910 [cebE]/GYMC10_3830 [cebE] (relation type not given).
  alpha-1,5-L-Arabinobiose/alpha-1,5-L-Arabinotriose/alpha-1,5-L-Arabinotetraose is linked to the complex of GYMC10_0138 [msmX]/GYMC10_3025 [msmX]/GYMC10_5636 [msmX] + GYMC10_1647 [araQ] + GYMC10_1646 [araP] + GYMC10_1645 [araN] (relation type not given).
  Chitobiose is linked to GYMC10_0138 [msmX]/GYMC10_3025 [msmX]/GYMC10_5636 [msmX] (relation type not given).
  Fe(III)hydroxamate is linked to the complex of GYMC10_0215 [fhuD] + GYMC10_0216 [fhuB] (relation type not given).
  D-Glucose/D-Mannose is linked to GYMC10_0138 [msmX]/GYMC10_3025 [msmX]/GYMC10_5636 [msmX] (relation type not given).
  Adenosine/Inosine/Uridine is linked to the complex of GYMC10_0328 [bmpA]/GYMC10_1174 [bmpA] + GYMC10_0331 [nupC]/GYMC10_1177 [nupC] + GYMC10_0329 [nupA]/GYMC10_1175 [nupA] + GYMC10_0330 [nupB]/GYMC10_1176 [nupB] (relation type not given).
  Zinc cation is linked to the complex of GYMC10_2077 [znuC]/GYMC10_3447 [znuC] + GYMC10_2078 [znuB]/GYMC10_3446 [znuB] + GYMC10_2076 [znuA]/GYMC10_3445 [znuA] (relation type not given).
  Zinc cation/Manganese/Fe2+ is linked to the complex of GYMC10_2915 [troB] + GYMC10_2917 [troD] + GYMC10_2916 [troC] + GYMC10_2914 [troA] (relation type not given).
  Methyl beta-D-galactoside is linked to the complex of GYMC10_3700 [mglA] + GYMC10_3699 [mglC] + GYMC10_3701 [mglB] (relation type not given).
  AI-2/D-Ribose/D-Xylose is linked to the complex of GYMC10_2005 [rbsA]/GYMC10_3889 [rbsA] + GYMC10_2006 [rbsC]/GYMC10_3888 [rbsC] + GYMC10_1382 [rbsB] group (GYMC10_1382 [rbsB], GYMC10_2007 [rbsB], GYMC10_3702 [rbsB], GYMC10_3887 [rbsB], GYMC10_3890 [rbsB]) (relation type not given).
  Biotin is linked to the complex of GYMC10_0348 [ecfT] group (GYMC10_0348 [ecfT], GYMC10_0397 [ecfT], GYMC10_0826 [ecfT], GYMC10_4535 [ecfT], GYMC10_5412 [ecfT], GYMC10_6246 [ecfT]) + GYMC10_0395 [ecfA1]/GYMC10_4533 [ecfA1]/GYMC10_6247 [ecfA1] + GYMC10_0396 [ecfA2]/GYMC10_4534 [ecfA2]/GYMC10_6248 [ecfA2] (relation type not given).
  sn-Glycerol 3-phosphate is linked to the complex of GYMC10_0784 [ugpC] + GYMC10_0490 [ugpE]/GYMC10_0786 [ugpE]/GYMC10_2000 [ugpE] + GYMC10_0489 [ugpA]/GYMC10_0785 [ugpA]/GYMC10_2001 [ugpA] + GYMC10_0488 [ugpB]/GYMC10_0787 [ugpB]/GYMC10_1999 [ugpB] (relation type not given).

Genes:
  GYMC10_0641: sulfate ABC transporter, periplasmic sulfate-binding protein [K23163]
  GYMC10_5202: sulfate ABC transporter, periplasmic sulfate-binding protein [K23163]
  GYMC10_0642: sulfate ABC transporter, inner membrane subunit CysT [K02046]
  GYMC10_5205: sulfate ABC transporter, inner membrane subunit [K02046]
  GYMC10_0643: sulfate ABC transporter, inner membrane subunit CysW [K02047]
  GYMC10_5204: sulfate ABC transporter, inner membrane subunit [K02047]
  GYMC10_5203: sulfate ABC transporter, ATPase subunit [K02045; EC 7.3.2.3]
  GYMC10_0813: extracellular solute-binding protein family 3 [K15553]
  GYMC10_1062: aliphatic sulfonates family ABC transporter, periplasmic ligand-binding protein [K15553]
  GYMC10_1064: aliphatic sulfonates family ABC transporter, periplasmic ligand-binding protein [K15553]
  GYMC10_3844: aliphatic sulfonates family ABC transporter, periplasmic ligand-binding protein [K15553]
  GYMC10_0809: binding-protein-dependent transport systems inner membrane component [K15554]
  GYMC10_0810: binding-protein-dependent transport systems inner membrane component [K15554]
  GYMC10_1067: binding-protein-dependent transport systems inner membrane component [K15554]
  GYMC10_3842: binding-protein-dependent transport systems inner membrane component [K15554]
  GYMC10_3843: binding-protein-dependent transport systems inner membrane component [K15554]
  GYMC10_1066: ABC transporter related protein [K15555; EC 7.6.2.14]
  GYMC10_3845: ABC transporter related protein [K15555; EC 7.6.2.14]
  GYMC10_3469: molybdenum ABC transporter, periplasmic molybdate-binding protein [K02020]
  GYMC10_3468: molybdate ABC transporter, inner membrane subunit [K02018]
  GYMC10_0242: ABC transporter, periplasmic binding protein [K02012]
  GYMC10_1100: extracellular solute-binding protein family 1 [K02012]
  GYMC10_4875: extracellular solute-binding protein family 1 [K02012]
  GYMC10_0241: binding-protein-dependent transport systems inner membrane component [K02011]
  GYMC10_1098: binding-protein-dependent transport systems inner membrane component [K02011]
  GYMC10_4873: binding-protein-dependent transport systems inner membrane component [K02011]
  GYMC10_0240: ABC transporter related protein [K02010; EC 7.2.2.7]
  GYMC10_1099: ABC transporter related protein [K02010; EC 7.2.2.7]
  GYMC10_4874: ABC transporter related protein [K02010; EC 7.2.2.7]
  GYMC10_0193: extracellular solute-binding protein family 1 [K11069]
  GYMC10_0192: binding-protein-dependent transport systems inner membrane component [K11070]
  GYMC10_0191: binding-protein-dependent transport systems inner membrane component [K11071]
  GYMC10_0190: spermidine/putrescine ABC transporter ATPase subunit [K11072; EC 7.6.2.11]
  GYMC10_5273: Substrate-binding region of ABC-type glycine betaine transport system [K02002]
  GYMC10_5272: binding-protein-dependent transport systems inner membrane component [K02001]
  GYMC10_5271: glycine betaine/L-proline ABC transporter, ATPase subunit [K02000; EC 7.6.2.9]
  GYMC10_4524: Substrate-binding region of ABC-type glycine betaine transport system [K05845]
  GYMC10_4523: binding-protein-dependent transport systems inner membrane component [K05846]
  GYMC10_4525: binding-protein-dependent transport systems inner membrane component [K05846]
  GYMC10_4522: glycine betaine/L-proline ABC transporter, ATPase subunit [K05847; EC 7.6.2.9]
  GYMC10_0138: ABC transporter related protein [K10112; EC 7.5.2.-]
  GYMC10_3025: ABC transporter related protein [K10112; EC 7.5.2.-]
  GYMC10_5636: ABC transporter related protein [K10112; EC 7.5.2.-]
  GYMC10_0949: extracellular solute-binding protein family 1 [K15770]
  GYMC10_0950: binding-protein-dependent transport systems inner membrane component [K15771]
  GYMC10_0951: binding-protein-dependent transport systems inner membrane component [K15772]
  GYMC10_0339: extracellular solute-binding protein family 1 [K10117]
  GYMC10_0454: extracellular solute-binding protein family 1 [K10117]
  GYMC10_0792: extracellular solute-binding protein family 1 [K10117]
  GYMC10_0914: extracellular solute-binding protein family 1 [K10117]
  GYMC10_1124: extracellular solute-binding protein family 1 [K10117]
  GYMC10_1477: extracellular solute-binding protein family 1 [K10117]
  GYMC10_2066: extracellular solute-binding protein family 1 [K10117]
  GYMC10_2443: extracellular solute-binding protein family 1 [K10117]
  GYMC10_2581: extracellular solute-binding protein family 1 [K10117]
  GYMC10_2804: extracellular solute-binding protein family 1 [K10117]
  GYMC10_5081: extracellular solute-binding protein family 1 [K10117]
  GYMC10_0340: binding-protein-dependent transport systems inner membrane component [K10118]
  GYMC10_0455: binding-protein-dependent transport systems inner membrane component [K10118]
  GYMC10_0793: binding-protein-dependent transport systems inner membrane component [K10118]
  GYMC10_1121: binding-protein-dependent transport systems inner membrane component [K10118]
  GYMC10_1478: binding-protein-dependent transport systems inner membrane component [K10118]
  GYMC10_2067: binding-protein-dependent transport systems inner membrane component [K10118]
  GYMC10_2444: binding-protein-dependent transport systems inner membrane component [K10118]
  GYMC10_2580: binding-protein-dependent transport systems inner membrane component [K10118]
  GYMC10_2729: binding-protein-dependent transport systems inner membrane component [K10118]
  GYMC10_2805: binding-protein-dependent transport systems inner membrane component [K10118]
  GYMC10_3411: binding-protein-dependent transport systems inner membrane component [K10118]
  GYMC10_0456: binding-protein-dependent transport systems inner membrane component [K10119]
  GYMC10_0794: binding-protein-dependent transport systems inner membrane component [K10119]
  GYMC10_1122: binding-protein-dependent transport systems inner membrane component [K10119]
  GYMC10_1479: binding-protein-dependent transport systems inner membrane component [K10119]
  GYMC10_2068: binding-protein-dependent transport systems inner membrane component [K10119]
  GYMC10_2445: binding-protein-dependent transport systems inner membrane component [K10119]
  GYMC10_2579: binding-protein-dependent transport systems inner membrane component [K10119]
  GYMC10_2730: binding-protein-dependent transport systems inner membrane component [K10119]
  GYMC10_2806: binding-protein-dependent transport systems inner membrane component [K10119]
  GYMC10_5079: binding-protein-dependent transport systems inner membrane component [K10119]
  GYMC10_4814: extracellular solute-binding protein family 1 [K10188]
  GYMC10_4813: binding-protein-dependent transport systems inner membrane component [K10189]
  GYMC10_4812: binding-protein-dependent transport systems inner membrane component [K10190]
  GYMC10_0106: extracellular solute-binding protein family 1 [K17318]
  GYMC10_0228: ABC transporter, substrate-binding protein, putative [K17318]
  GYMC10_0325: extracellular solute-binding protein family 1 [K17318]
  GYMC10_0514: extracellular solute-binding protein family 1 [K17318]
  GYMC10_0541: extracellular solute-binding protein family 1 [K17318]
  GYMC10_0599: extracellular solute-binding protein family 1 [K17318]
  GYMC10_0760: extracellular solute-binding protein family 1 [K17318]
  GYMC10_0832: extracellular solute-binding protein family 1 [K17318]
  GYMC10_0898: extracellular solute-binding protein family 1 [K17318]
  GYMC10_1005: extracellular solute-binding protein family 1 [K17318]
  GYMC10_1267: extracellular solute-binding protein family 1 [K17318]
  GYMC10_1293: extracellular solute-binding protein family 1 [K17318]
  GYMC10_1316: extracellular solute-binding protein family 1 [K17318]
  GYMC10_1656: extracellular solute-binding protein family 1 [K17318]
  GYMC10_1662: extracellular solute-binding protein family 1 [K17318]
  GYMC10_1869: extracellular solute-binding protein family 1 [K17318]
  GYMC10_2013: extracellular solute-binding protein family 1 [K17318]
  GYMC10_2440: extracellular solute-binding protein family 1 [K17318]
  GYMC10_2462: extracellular solute-binding protein family 1 [K17318]
  GYMC10_2571: extracellular solute-binding protein family 1 [K17318]
  GYMC10_2718: extracellular solute-binding protein family 1 [K17318]
  GYMC10_2741: extracellular solute-binding protein family 1 [K17318]
  GYMC10_2780: extracellular solute-binding protein family 1 [K17318]
  GYMC10_2862: extracellular solute-binding protein family 1 [K17318]
  GYMC10_2944: extracellular solute-binding protein family 1 [K17318]
  GYMC10_2963: extracellular solute-binding protein family 1 [K17318]
  GYMC10_3032: hypothetical protein [K17318]
  GYMC10_3113: extracellular solute-binding protein family 1 [K17318]
  GYMC10_3141: extracellular solute-binding protein family 1 [K17318]
  GYMC10_3241: extracellular solute-binding protein family 1 [K17318]
  GYMC10_3247: extracellular solute-binding protein family 1 [K17318]
  GYMC10_3265: extracellular solute-binding protein family 1 [K17318]
  GYMC10_3275: extracellular solute-binding protein family 1 [K17318]
  GYMC10_3297: extracellular solute-binding protein family 1 [K17318]
  GYMC10_3323: extracellular solute-binding protein family 1 [K17318]
  GYMC10_3344: extracellular solute-binding protein family 1 [K17318]
  GYMC10_3427: extracellular solute-binding protein family 1 [K17318]
  GYMC10_3548: extracellular solute-binding protein family 1 [K17318]
  GYMC10_3554: extracellular solute-binding protein family 1 [K17318]
  GYMC10_3681: extracellular solute-binding protein family 1 [K17318]
  GYMC10_3690: extracellular solute-binding protein family 1 [K17318]
  GYMC10_3908: extracellular solute-binding protein family 1 [K17318]
  GYMC10_4205: extracellular solute-binding protein family 1 [K17318]
  GYMC10_4317: extracellular solute-binding protein family 1 [K17318]
  GYMC10_4398: extracellular solute-binding protein family 1 [K17318]
  GYMC10_4466: extracellular solute-binding protein family 1 [K17318]
  GYMC10_4472: extracellular solute-binding protein family 1 [K17318]
  GYMC10_4481: extracellular solute-binding protein family 1 [K17318]
  GYMC10_4528: extracellular solute-binding protein family 1 [K17318]
  GYMC10_4547: extracellular solute-binding protein family 1 [K17318]
  GYMC10_4666: extracellular solute-binding protein family 1 [K17318]
  GYMC10_4677: extracellular solute-binding protein family 1 [K17318]
  GYMC10_4703: extracellular solute-binding protein family 1 [K17318]
  GYMC10_4740: extracellular solute-binding protein family 1 [K17318]
  GYMC10_4747: extracellular solute-binding protein family 1 [K17318]
  GYMC10_4789: extracellular solute-binding protein family 1 [K17318]
  GYMC10_4805: extracellular solute-binding protein family 1 [K17318]
  GYMC10_4808: extracellular solute-binding protein family 1 [K17318]
  GYMC10_4845: extracellular solute-binding protein family 1 [K17318]
  GYMC10_4849: ABC-type sugar transport system periplasmic component-like protein [K17318]
  GYMC10_4856: extracellular solute-binding protein family 1 [K17318]
  GYMC10_4863: extracellular solute-binding protein family 1 [K17318]
  GYMC10_5022: extracellular solute-binding protein family 1 [K17318]
  GYMC10_5087: extracellular solute-binding protein family 1 [K17318]
  GYMC10_5611: extracellular solute-binding protein family 1 [K17318]

This pathway is ABC transporters - Paenibacillus sp. Y412MC10.
KEGG pathway gym02010
Class: Environmental Information Processing > Membrane transport
